AGORA2 Clostridiaceae nov ERR2221345: Reactions with no subsystem
Organism: Clostridiaceae nov ERR2221345
5 reactions and 5 genes.

1. ATP synthase (four protons for one ATP), EC 3.6.3.14
   ADP [cytosol] + 4 H+ [extracellular space] + phosphate [cytosol] → ATP [cytosol] + H2O [cytosol] + 3 H+ [cytosol]
   Genes: ERR2221345.contigs.RAST.CDS.214 and unknown gene and ERR2221345.contigs.RAST.CDS.213 and unknown gene and ERR2221345.contigs.RAST.CDS.211 and unknown gene and ERR2221345.contigs.RAST.CDS.212 and unknown genes

2. Nitrate reductase (Menaquinol-8), EC 1.7.99.4
   2 H+ [cytosol] + Menaquinol 8 [cytosol] + Nitrate [cytosol] → H2O [cytosol] + 2 H+ [extracellular space] + Menaquinone 8 [cytosol] + Nitrite [cytosol]
   Genes: ERR2221345.contigs.RAST.CDS.1164

3. bio1
   0.0030965 10-Formyltetrahydrofolate + 0.0030965 2-Demethylmenaquinone 8 + 0.0030965 5-Methyltetrahydrofolate + 0.0030965 acyl carrier protein + 0.025011 Peptidoglycan polymer (n subunits) + 0.0030965 Adenosylcobalamin + 0.42793 L-alanine + 0.0030965 S-Adenosyl-L-methionine + 0.2467 L-arginine + 0.20083 L-asparagine + 0.20083 L-aspartate + 40.1102 ATP + 0.0030965 calcium(2+) + 0.0030965 Chloride + 0.010648 cardiolipin (tetraoctadecanoyl, n-C18:0) + 0.010648 cardiolipin (14-methyl-hexadecanoyl, anteiso-C17) + 0.010648 cardiolipin (15-methyl-hexadecanoyl, iso-C17) + 0.0030965 CoA + 0.0030965 Co2+ + 0.084104 CTP + 0.0030965 Cu2+ + 0.076147 L-cysteine + 0.022478 dATP + 0.0095702 dCTP + 0.0095702 dGTP + DNA replication + 0.022478 dTTP + 0.0030965 FAD + 0.0030965 Fe2+ + 0.0030965 Fe3+ + 0.21909 L-glutamine + 0.21909 L-glutamate + 0.50987 Glycine + 0.001806 glycerol teichoic acid (n=45), linked, unsubstituted + 0.001806 glycerol teichoic acid (n=45), linked, D-ala substituted + 0.001806 glycerol teichoic acid (n=45), linked, glucose substituted + 0.0030965 Reduced glutathione + 0.13541 GTP + 35.5403 H2O + 0.079264 L-histidine + 0.2418 L-isoleucine + 0.0030965 potassium + 0.37539 L-leucine + 0.28544 L-lysine + 0.1278 L-methionine + 0.0030965 magnesium + 0.0030965 Mn2+ + 0.0030965 Menaquinone 8 + 0.0030965 NAD+ + 0.0030965 NADP+ + 0.010648 phosphatidylethanolamine (dioctadecanoyl, n-C18:0) + 0.010648 Phosphatidylethanolamine (14-methyl-hexadecanoyl, anteiso-C17) + 0.010648 Phosphatidylethanolamine (15-methyl-hexadecanoyl, iso-C17) + 0.010648 Phosphatidylglycerol (dioctadecanoyl, n-C18:0) + 0.010648 Phosphatidylglycerol (14-methyl-hexadecanoyl, anteiso-C17) + 0.010648 Phosphatidylglycerol (15-methyl-hexadecanoyl, iso-C17) + 0.15452 L-phenylalanine + 0.0030965 Protoheme + 0.18435 L-proline + Protein biosynthesis + 0.0030965 Putrescine + 0.0030965 Pyridoxal 5-phosphate + 0.0030965 Ubiquinone-8 + 0.0030965 Riboflavin + RNA transcription + 0.17946 L-serine + 0.0030965 Siroheme + 0.0030965 sulfate + 0.0030965 Spermidine + 0.001885 minor teichoic acid (acetylgalactosamine glucose phosphate, n=30) + 0.001806 teichuronic acid (GlcA + GalNac, 45 repeating unit) + 0.0030965 5,6,7,8-Tetrahydrofolate + 0.0030965 Thiamine diphosphate + 0.21107 L-threonine + 0.047202 L-tryptophan + 0.12068 L-tyrosine + 0.025011 Undecaprenyl diphosphate + 0.001806 UDP-D-glucuronate + 0.090832 UTP + 0.35223 L-valine + 0.0030965 Zinc → 0.025011 Peptidoglycan polymer (n-1 subunits) + 40 ADP + 0.0030965 apoprotein + Produced biomass + 0.0030965 Cobinamide + 0.0030965 5,6-Dimethylbenzimidazole + 40 H+ + 39.9969 phosphate + 0.48461 Diphosphate  (cytosol)

4. nitrite Reductase (NADH), EC 1.7.1.15
   5 H+ + 3 NADH + Nitrite → 2 H2O + 3 NAD+ + Ammonium  (cytosol)
   Genes: unknown gene and ERR2221345.contigs.RAST.CDS.1164 and unknown gene

5. Nitrite reductase (NADP), EC 1.7.1.4
   5 H+ + 3 NADPH + Nitrite → 2 H2O + 3 NADP+ + Ammonium  (cytosol)
   Genes: ERR2221345.contigs.RAST.CDS.1164

Genes: ERR2221345.contigs.RAST.CDS.214, ERR2221345.contigs.RAST.CDS.213, ERR2221345.contigs.RAST.CDS.211, ERR2221345.contigs.RAST.CDS.212, ERR2221345.contigs.RAST.CDS.1164